AGORA2 Acinetobacter baumannii AB TG2018: Lipopolysaccharide biosynthesis
Organism: Acinetobacter baumannii AB TG2018
30 reactions and 11 genes.

1. 3-deoxy-D-manno-octulosonic-acid 8-phosphate synthease, reversible, EC 2.5.1.55
   D-Arabinose 5-phosphate + H2O + Phosphoenolpyruvate <-> 3-Deoxy-D-manno-octulosonate 8-phosphate + phosphate  (cytosol)
   Genes: B771_RS0109465

2. 3-deoxy-manno-octulosonate-8-phosphatase, EC 3.1.3.45
   H2O + 3-Deoxy-D-manno-octulosonate 8-phosphate -> 3-Deoxy-D-manno-2-octulosonate + phosphate  (cytosol)
   Genes: B771_RS0113630

3. 3-deoxy-manno-octulosonate cytidylyltransferase, EC 2.7.7.38
   CTP + 3-Deoxy-D-manno-2-octulosonate -> CMP-3-deoxy-D-manno-octulosonate + Diphosphate  (cytosol)
   Genes: B771_RS0114235

4. 3-deoxy-D-manno-octulosonic acid transferase, EC 2.4.99.13
   CMP-3-deoxy-D-manno-octulosonate + KDO-lipid IV(A) <-> CMP + H+ + KDO(2)-lipid IV(A)  (cytosol)

5. Endotoxin Synthesis (lauroyl transferase), EC 2.3.1.-
   Dodecanoyl-ACP (n-C12:0ACP) + KDO(2)-lipid IV(A) -> acyl carrier protein + KDO(2)-lipid IV(A) with laurate  (cytosol)
   Genes: B771_RS0110465 or B771_RS0113535 or B771_RS0106855

6. Endotoxin Synthesis (myristoyl transferase), EC 2.3.1.-
   KDO(2)-lipid IV(A) with laurate + Myristoyl-ACP (n-C14:0ACP) -> acyl carrier protein + KDO(2)-lipid (A)  (cytosol)

7. heptosyltransferase I (LPS core synthesis), EC 2.4.1.-
   ADP-L-glycero-D-manno-heptose + KDO(2)-lipid (A) -> ADP + H+ + heptosyl-kdo2-lipidA  (cytosol)

8. heptosyltransferase II (LPS core synthesis), EC 2.4.1.-
   ADP-L-glycero-D-manno-heptose + heptosyl-kdo2-lipidA -> ADP + H+ + heptosyl-heptosyl-kdo2-lipidA  (cytosol)

9. LPS heptose kinase I (LPS core synthesis), EC 2.7.1.166
   ATP + heptosyl-heptosyl-kdo2-lipidA -> ADP + H+ + phospho-heptosyl-heptosyl-kdo2-lipidA  (cytosol)

10. heptosyltransferase III (LPS core synthesis), EC 2.4.1.-
   ADP-L-glycero-D-manno-heptose + phospho-heptosyl-heptosyl-kdo2-lipidA -> ADP + H+ + heptosyl-phospho-heptosyl-heptosyl-kdo2-lipidA  (cytosol)

11. LPS heptose kinase II (LPS core synthesis), EC 2.7.1.167
   ATP + heptosyl-phospho-heptosyl-heptosyl-kdo2-lipidA -> ADP + H+ + phospho-heptosyl-phospho-heptosyl-heptosyl-kdo2-lipidA  (cytosol)

12. 3-deoxy-D-manno-octulosonic acid transferase III (LPS core biosynthesis), EC 2.4.99.12
   CMP-3-deoxy-D-manno-octulosonate + phospho-heptosyl-phospho-heptosyl-heptosyl-kdo2-lipidA -> CMP + H+ + kdo-phospho-heptosyl-phospho-heptosyl-heptosyl-kdo2-lipidA  (cytosol)

13. rhamnosyltransferase I (LPS core biosynthesis), EC 2.4.1.-
   dTDP-L-rhamnose + kdo-phospho-heptosyl-phospho-heptosyl-heptosyl-kdo2-lipidA -> dTDP + H+ + inner core oligosaccharide lipid A (E coli)  (cytosol)

14. glucosyltransferase I (LPS core synthesis), EC 2.4.1.-
   inner core oligosaccharide lipid A (E coli) + UDPglucose -> glucosyl-inner core oligosaccharide lipid A + H+ + UDP  (cytosol)

15. galactosyltransferase I (LPS core synthesis), EC 2.4.1.-
   glucosyl-inner core oligosaccharide lipid A + UDPglucose -> galactosyl-glucosyl-inner core oligosaccharide lipid A + H+ + UDP  (cytosol)

16. glucosyltransferase II (LPS core synthesis), EC 2.4.1.-
   galactosyl-glucosyl-inner core oligosaccharide lipid A + UDPglucose -> glucosyl-galactosyl-glucosyl-inner core oligosaccharide lipid A + H+ + UDP  (cytosol)

17. glucosyltransferase III (LPS core synthesis), EC 2.4.1.-
   glucosyl-galactosyl-glucosyl-inner core oligosaccharide lipid A + UDPglucose -> glucosyl-glucosyl-galactosyl-glucosyl-inner core oligosaccharide lipid A + H+ + UDP  (cytosol)

18. heptosyltransferase IV (LPS core synthesis), EC 2.4.1.56
   ADP-L-glycero-D-manno-heptose + glucosyl-glucosyl-galactosyl-glucosyl-inner core oligosaccharide lipid A -> ADP + core oligosaccharide lipid A + H+  (cytosol)

19. 3-deoxy-D-manno-octulosonic acid transferase, EC 2.4.99.12
   CMP-3-deoxy-D-manno-octulosonate + 2,3,23-Tetrakis(beta-hydroxymyristoyl)-D-glucosaminyl-1,6-beta-D-glucosamine 1,4-bisphosphate -> CMP + H+ + KDO-lipid IV(A)  (cytosol)

20. sedoheptulose 7-phosphate isomerase (reversible), EC 5.3.1.-
   Sedoheptulose 7-phosphate <-> D-Glycero-D-manno-heptose 7-phosphate  (cytosol)

21. D-glycero-D-manno-heptose 7-phosphate kinase, EC 2.7.1.167, 2.7.7.70
   ATP + D-Glycero-D-manno-heptose 7-phosphate -> ADP + D-Glycero-D-manno-heptose 1,7-bisphosphate + H+  (cytosol)

22. D-glycero-D-manno-heptose 1,7-bisphosphate phosphatase, EC 3.1.3.82, 3.1.3.83
   D-Glycero-D-manno-heptose 1,7-bisphosphate + H2O -> D-Glycero-D-manno-heptose 1-phosphate + phosphate  (cytosol)

23. D-glycero-D-manno-hepose 1-phosphate adenyltransferase, EC 2.7.1.167, 2.7.7.70
   ATP + D-Glycero-D-manno-heptose 1-phosphate + H+ -> ADP-D-glycero-D-manno-heptose + Diphosphate  (cytosol)

24. ADP-D-glycero-D-manno-heptose epimerase, EC 5.1.3.20
   ADP-D-glycero-D-manno-heptose -> ADP-L-glycero-D-manno-heptose  (cytosol)

25. dTDP-4-dehydrorhamnose reductase, reversible, EC 1.1.1.133
   dTDP-4-dehydro-6-deoxy-L-mannose(2-) + H+ + NADPH <-> dTDP-L-rhamnose + NADP+  (cytosol)

26. UDP-3-O-acetylglucosamine deacetylase, EC 3.5.1.108
   H2O + UDP-3-O-(3-hydroxytetradecanoyl)-N-acetylglucosamine -> Acetate + UDP-3-O-(3-hydroxytetradecanoyl)-D-glucosamine  (cytosol)
   Genes: B771_RS0118540

27. UDP-3-O-(3-hydroxymyristoyl)glucosamine acyltransferase, EC 2.3.1.191
   (R)-3-Hydroxytetradecanoyl-[acyl-carrier protein] + UDP-3-O-(3-hydroxytetradecanoyl)-D-glucosamine -> acyl carrier protein + H+ + UDP-2,3-bis(3-hydroxytetradecanoyl)glucosamine  (cytosol)
   Genes: B771_RS0100755

28. Lipid A disaccaride synthase, EC 2.4.1.182
   2,3-Bis(3-hydroxytetradecanoyl)-beta-D-glucosaminyl 1-phosphate + UDP-2,3-bis(3-hydroxytetradecanoyl)glucosamine -> H+ + Lipid A Disaccharide + UDP  (cytosol)
   Genes: B771_RS0117510

29. Tetraacyldisaccharide 4kinase, EC 2.7.1.130
   ATP + Lipid A Disaccharide -> ADP + H+ + 2,3,23-Tetrakis(beta-hydroxymyristoyl)-D-glucosaminyl-1,6-beta-D-glucosamine 1,4-bisphosphate  (cytosol)
   Genes: B771_RS0114240

30. UDP-sugar hydrolase, EC 3.6.1.45
   H2O + UDP-2,3-bis(3-hydroxytetradecanoyl)glucosamine -> 2 H+ + 2,3-Bis(3-hydroxytetradecanoyl)-beta-D-glucosaminyl 1-phosphate + UMP  (cytosol)
   Genes: B771_RS0110930

Genes: B771_RS0110465, B771_RS0113535, B771_RS0106855, B771_RS0114235, B771_RS0113630, B771_RS0109465, B771_RS0117510, B771_RS0114240, B771_RS0100755, B771_RS0118540, B771_RS0110930